Biosynthesis of secondary metabolites - Mycolicibacterium tokaiense (part 2 of 3)
KEGG pathway mty01110
Organism: Mycolicibacterium tokaiense (Prokaryotes > Bacteria > Actinomycetota > Mycolicibacterium)
The steps and any description are KEGG's general ones. This genome's genes are matched to them by orthology.

Trehalose biosynthesis, D-glucose-1P => trehalose (module M00565, partly present):
4) Starch <=> Maltodextrin. Starch + n H2O <=> (n+1) Maltodextrin (R11261, EC 3.2.1.68). Catalysed by isoamylase: glgX_1 (MTOK_11850), glgX_2 (MTOK_45150).
5) Maltodextrin <=> 1-alpha-D-[(1->4)-alpha-D-Glucosyl](n-1)-alpha-D-glucopyranoside (R01824, EC 5.4.99.15). Catalysed by (1->4)-alpha-D-glucan 1-alpha-D-glucosylmutase: treY (MTOK_45140).
6) 1-alpha-D-[(1->4)-alpha-D-Glucosyl](n-1)-alpha-D-glucopyranoside <=> alpha,alpha-Trehalose. 1-alpha-D-[(1->4)-alpha-D-Glucosyl](n-1)-alpha-D-glucopyranoside + H2O <=> alpha,alpha-Trehalose + Maltodextrin (R11256, EC 3.2.1.141). Catalysed by maltooligosyltrehalose trehalohydrolase: treZ (MTOK_45130).

Phenylalanine biosynthesis, chorismate => phenylpyruvate => phenylalanine (module M00024, partly present):
1) Chorismate <=> Prephenate (R01715, EC 5.4.99.5). Catalysed by chorismate mutase: MTOK_27710, MTOK_27800.
2) Prephenate <=> Phenylpyruvate. Prephenate <=> Phenylpyruvate + H2O + CO2 (R01373, EC 4.2.1.51). Catalysed by prephenate dehydratase: pheA (MTOK_18030).
3) Phenylpyruvate <=> L-Phenylalanine. L-Phenylalanine + 2-Oxoglutarate <=> Phenylpyruvate + L-Glutamate (R00694, EC 2.6.1.9). Catalysed by histidinol-phosphate aminotransferase: pat, MTOK_41050, hisC.

Zeaxanthin biosynthesis, lycopene => beta-carotene => zeaxanthin (module M01045, partly present):
1) Lycopene <=> gamma-Carotene (R05341, EC 5.5.1.19). Catalysed by lycopene beta-cyclase: MTOK_05970.
2) gamma-Carotene <=> beta-Carotene (R03824, EC 5.5.1.19). Catalysed by lycopene beta-cyclase: MTOK_05970.
3) beta-Carotene <=> beta-Cryptoxanthin. Reaction R07558. No gene is listed for this step.
4) beta-Cryptoxanthin <=> Zeaxanthin. Reaction R07559. No gene is listed for this step.

Further reactions:
* Obtusifoliol <=> 4alpha-Methyl-5alpha-ergosta-8,14,24(28)-trien-3beta-ol. Obtusifoliol + 3 [Reduced NADPH---hemoprotein reductase] + 3 Oxygen <=> 4alpha-Methyl-5alpha-ergosta-8,14,24(28)-trien-3beta-ol + Formate + 3 [Oxidized NADPH---hemoprotein reductase] + 4 H2O (R05731, EC 1.14.14.154). Catalysed by sterol 14alpha-demethylase: MTOK_23560.
* Lanosterol <=> 4,4-Dimethyl-5alpha-cholesta-8,14,24-trien-3beta-ol. Lanosterol + 3 [Reduced NADPH---hemoprotein reductase] + 3 Oxygen <=> 4,4-Dimethyl-5alpha-cholesta-8,14,24-trien-3beta-ol + Formate + 3 [Oxidized NADPH---hemoprotein reductase] + 4 H2O (R05640, EC 1.14.14.154). Catalysed by sterol 14alpha-demethylase: MTOK_23560.
* OPC8-CoA <=> trans-2-Enoyl-OPC8-CoA. OPC8-CoA + FAD <=> trans-2-Enoyl-OPC8-CoA + FADH2 (R07888, EC 1.3.3.6). Catalysed by acyl-CoA oxidase: MTOK_58710.
* 3-Oxo-OPC8-CoA <=> OPC6-CoA. OPC6-CoA + Acetyl-CoA <=> CoA + 3-Oxo-OPC8-CoA (R07891, EC 2.3.1.16). Catalysed by acetyl-CoA acyltransferase: fadA6 (MTOK_22170), fadA5 (MTOK_22330), MTOK_04090, ltp1 (MTOK_05670), atoB (MTOK_25360), MTOK_43330.
* OPC6-CoA <=> trans-2-Enoyl-OPC6-CoA. OPC6-CoA + FAD <=> trans-2-Enoyl-OPC6-CoA + FADH2 (R07892, EC 1.3.3.6). Catalysed by acyl-CoA oxidase: MTOK_58710.
* 3-Oxo-OPC6-CoA <=> OPC4-CoA. OPC4-CoA + Acetyl-CoA <=> CoA + 3-Oxo-OPC6-CoA (R07895, EC 2.3.1.16). Catalysed by acetyl-CoA acyltransferase: fadA6, fadA5, MTOK_04090, ltp1, atoB, MTOK_43330.
* OPC4-CoA <=> trans-2-Enoyl-OPC4-CoA. OPC4-CoA + FAD <=> trans-2-Enoyl-OPC4-CoA + FADH2 (R07896, EC 1.3.3.6). Catalysed by acyl-CoA oxidase: MTOK_58710.
* 3-Oxo-OPC4-CoA <=> (+)-7-Isojasmonic acid CoA. (+)-7-Isojasmonic acid CoA + Acetyl-CoA <=> CoA + 3-Oxo-OPC4-CoA (R07899, EC 2.3.1.16). Catalysed by acetyl-CoA acyltransferase: fadA6, fadA5, MTOK_04090, ltp1, atoB, MTOK_43330.
* Acetyl-CoA <=> Acetoacetyl-CoA. 2 Acetyl-CoA <=> CoA + Acetoacetyl-CoA (R00238, EC 2.3.1.16, 2.3.1.9). Catalysed by acetyl-CoA C-acetyltransferase: MTOK_01090, MTOK_02320, MTOK_05470, MTOK_10260, fadA6, fadA5, MTOK_23030, MTOK_25660, MTOK_27880, MTOK_48670, MTOK_50130, MTOK_52500; acetyl-CoA acyltransferase: fadA6, fadA5, MTOK_04090, ltp1, atoB, MTOK_43330.
* Acetoacetyl-CoA + Acetyl-CoA <=> (S)-3-Hydroxy-3-methylglutaryl-CoA. (S)-3-Hydroxy-3-methylglutaryl-CoA + CoA <=> Acetyl-CoA + H2O + Acetoacetyl-CoA (R01978, EC 2.3.3.10). Catalysed by hydroxymethylglutaryl-CoA synthase: MTOK_52510.
* (S)-3-Hydroxy-3-methylglutaryl-CoA <=> (R)-Mevalonate. (R)-Mevalonate + CoA + 2 NAD+ <=> (S)-3-Hydroxy-3-methylglutaryl-CoA + 2 NADH + 2 H+ (R02081, EC 1.1.1.88). Catalysed by hydroxymethylglutaryl-CoA reductase: MTOK_01830.
* 2-Phosphoglycolate <=> Glycolate. 2-Phosphoglycolate + H2O <=> Glycolate + Orthophosphate (R01334, EC 3.1.3.18). Catalysed by phosphoglycolate phosphatase: MTOK_55930.
* Glycolate + Oxygen <=> Glyoxylate + Hydrogen peroxide (R00475, EC 1.1.3.15). Catalysed by glycolate dehydrogenase FAD-linked subunit: MTOK_02700, MTOK_27520, MTOK_36580.
* Hydrogen peroxide <=> Oxygen. 2 Hydrogen peroxide <=> Oxygen + 2 H2O (R00009, EC 1.11.1.6). Catalysed by catalase: katA (MTOK_19780).
* Glycine <=> L-Serine. 5,10-Methylenetetrahydrofolate + Glycine + H2O <=> Tetrahydrofolate + L-Serine (R00945, EC 2.1.2.1). Catalysed by glycine hydroxymethyltransferase: glyA (MTOK_05280).
* Glycine <=> Ammonia. Glycine + Tetrahydrofolate + NAD+ <=> 5,10-Methylenetetrahydrofolate + Ammonia + CO2 + NADH + H+ (R01221, EC 1.4.1.27). Catalysed by glycine cleavage system P protein (glycine dehydrogenase): gcvP (MTOK_48950); dihydrolipoyl dehydrogenase: lpdA (MTOK_29230); glycine cleavage system T protein (aminomethyltransferase): gcvT (MTOK_55270); glycine cleavage system H protein: gcvH (MTOK_49000).
* 2-Methoxy-6-all-trans-polyprenyl-1,4-benzoquinol <=> 5-Methoxy-2-methyl-3-(all-trans-polyprenyl)benzene-1,4-diol. S-Adenosyl-L-methionine + 2-Methoxy-6-all-trans-polyprenyl-1,4-benzoquinol <=> S-Adenosyl-L-homocysteine + 5-Methoxy-2-methyl-3-(all-trans-polyprenyl)benzene-1,4-diol (R09737, EC 2.1.1.201). Catalysed by demethylmenaquinone methyltransferase / 2-methoxy-6-polyprenyl-1,4-benzoquinol methylase: menG.
* D-Fructose 6-phosphate <=> D-Mannose 6-phosphate. D-Mannose 6-phosphate <=> D-Fructose 6-phosphate (R00772, EC 5.3.1.8). Catalysed by mannose-6-phosphate isomerase: manA (MTOK_35200).
* D-Mannose 6-phosphate <=> D-Mannose 1-phosphate (R01818, EC 5.4.2.8). Catalysed by phosphomannomutase: MTOK_34340, manB_2 (MTOK_35180).
* D-Mannose 1-phosphate <=> GDP-mannose. GTP + D-Mannose 1-phosphate <=> Diphosphate + GDP-mannose (R00885, EC 2.7.7.13). Catalysed by mannose-1-phosphate guanylyltransferase: manB_1 (MTOK_35110).
* Anthraniloyl-CoA <=> 2-Methylquinolin-4-ol. Anthraniloyl-CoA + 2 Malonyl-CoA <=> 2-Methylquinolin-4-ol + 3 CO2 + 3 CoA (R12049, EC 2.3.1.-). Catalysed by acyl carrier protein: MTOK_37940, acpM (MTOK_56260).
* Indoleglycerol phosphate <=> Indole. Indoleglycerol phosphate <=> Indole + D-Glyceraldehyde 3-phosphate (R02340, EC 4.2.1.20). Catalysed by tryptophan synthase alpha chain: trpA; tryptophan synthase beta chain: trpB_1; tryptophan synthase beta chain: trpB_2.
* L-Methionine <=> S-Adenosyl-L-methionine. Orthophosphate + Diphosphate + S-Adenosyl-L-methionine <=> ATP + L-Methionine + H2O (R00177, EC 2.5.1.6). Catalysed by S-adenosylmethionine synthetase: metK (MTOK_43800).
* L-4-Hydroxyphenylglycine + L-Arginine + L-Serine <=> Nocardicin G. 5 ATP + 3 L-4-Hydroxyphenylglycine + L-Arginine + L-Serine + H2O <=> 5 AMP + 5 Diphosphate + Nocardicin G + L-4-Hydroxyphenylglycyl-L-arginine (R10880). Catalysed by MbtH protein: MTOK_59090.
* delta-Carotene <=> alpha-Carotene (R06962, EC 5.5.1.19). Catalysed by lycopene beta-cyclase: MTOK_05970.
* Malonyl-CoA <=> 6-Methylsalicylate. Acetyl-CoA + 3 Malonyl-CoA + NADPH + H+ <=> 6-Methylsalicylate + 4 CoA + 3 CO2 + NADP+ + H2O (R07253, EC 2.3.1.165). Catalysed by 6-methylsalicylic acid synthase: ppsA (MTOK_59180).
* Fe-coproporphyrin III <=> Heme. Fe-coproporphyrin III + 2 Hydrogen peroxide <=> Heme + 2 CO2 + 4 H2O (R11522, EC 1.3.98.5). Catalysed by hydrogen peroxide-dependent heme synthase: MTOK_42160.
* L-Arogenate <=> L-Phenylalanine. L-Arogenate <=> L-Phenylalanine + H2O + CO2 (R00691, EC 4.2.1.51). Catalysed by prephenate dehydratase: pheA.
* Lanosterol <=> 4,4-Dimethyl-5alpha-cholesta-8,14,24-trien-3beta-ol. Lanosterol + 6 Reduced ferredoxin + 6 H+ + 3 Oxygen <=> 4,4-Dimethyl-5alpha-cholesta-8,14,24-trien-3beta-ol + Formate + 6 Oxidized ferredoxin + 4 H2O (R12323, EC 1.14.15.36). Catalysed by sterol 14alpha-demethylase: MTOK_23560.
* Acyl-carrier protein + Malonyl-CoA <=> Malonyl-[acyl-carrier protein]. Malonyl-CoA + Acyl-carrier protein <=> CoA + Malonyl-[acyl-carrier protein] (R01626, EC 2.3.1.39). Catalysed by [acyl-carrier-protein] S-malonyltransferase: fabD2 (MTOK_31580), fabD (MTOK_56250).
* Links Long-chain acyl-[acyl-carrier protein] + Malonyl-[acyl-carrier protein] and Acyl-carrier protein + Long-chain 3-oxoacyl-[acyl-carrier protein]. Long-chain acyl-[acyl-carrier protein] + Malonyl-[acyl-carrier protein] <=> Long-chain 3-oxoacyl-[acyl-carrier protein] + CO2 + Acyl-carrier protein (R13258, EC 2.3.1.293). Catalysed by meromycolic acid 3-oxoacyl-[acyl-carrier protein] synthase I: MTOK_56270.
* Links Very-long-chain acyl-[acyl-carrier protein] + Malonyl-[acyl-carrier protein] and Acyl-carrier protein + Very-long-chain 3-oxoacyl-[acyl-carrier protein]. Very-long-chain acyl-[acyl-carrier protein] + Malonyl-[acyl-carrier protein] <=> Very-long-chain 3-oxoacyl-[acyl-carrier protein] + CO2 + Acyl-carrier protein (R13262, EC 2.3.1.293). Catalysed by meromycolic acid 3-oxoacyl-[acyl-carrier protein] synthase I: MTOK_56270.
* Ultra-long-chain mono-unsaturated acyl-[acyl-carrier protein] + Malonyl-[acyl-carrier protein] <=> Ultra-long-chain mono-unsaturated 3-oxo-fatty acyl-[acyl-carrier protein]. Ultra-long-chain mono-unsaturated acyl-[acyl-carrier protein] + Malonyl-[acyl-carrier protein] <=> Ultra-long-chain mono-unsaturated 3-oxo-fatty acyl-[acyl-carrier protein] + CO2 + Acyl-carrier protein (R13266, EC 2.3.1.293). Catalysed by meromycolic acid 3-oxoacyl-[acyl-carrier protein] synthase I: MTOK_56270.
* Ultra-long-chain mono-unsaturated 3-oxo-fatty acyl-[acyl-carrier protein] <=> Ultra-long-chain mono-unsaturated (3R)-3-hydroxyacyl-[acyl-carrier protein]. Ultra-long-chain mono-unsaturated (3R)-3-hydroxyacyl-[acyl-carrier protein] + NADP+ <=> Ultra-long-chain mono-unsaturated 3-oxo-fatty acyl-[acyl-carrier protein] + NADPH + H+ (R13267, EC 1.1.1.-). Catalysed by meromycolic acid 3-oxoacyl-[acyl-carrier protein] reductase: fabG_4 (MTOK_44690).
* Ultra-long-chain mono-unsaturated (3R)-3-hydroxyacyl-[acyl-carrier protein] <=> Ultra-long-chain mono-unsaturated trans-2-enoyl-[acyl-carrier protein]. Ultra-long-chain mono-unsaturated (3R)-3-hydroxyacyl-[acyl-carrier protein] <=> Ultra-long-chain mono-unsaturated trans-2-enoyl-[acyl-carrier protein] + H2O (R13268, EC 4.2.1.-). Catalysed by meromycolic acid (3R)-3-hydroxyacyl-[acyl-carrier protein] dehydratase HadA: MTOK_31150; meromycolic acid (3R)-3-hydroxyacyl-[acyl-carrier protein] dehydratase HadB: hadB (MTOK_31160); meromycolic acid (3R)-3-hydroxyacyl-[acyl-carrier protein] dehydratase HadAB: MTOK_14440.
* Ultra-long-chain mono-unsaturated trans-2-enoyl-[acyl-carrier protein] <=> Ultra-long-chain mono-unsaturated acyl-[acyl-carrier protein]. Ultra-long-chain mono-unsaturated acyl-[acyl-carrier protein] + NAD+ <=> Ultra-long-chain mono-unsaturated trans-2-enoyl-[acyl-carrier protein] + NADH + H+ (R13269, EC 1.3.1.118). Catalysed by meromycolic acid enoyl-[acyl-carrier protein] reductase: inhA (MTOK_44700).
* Ultra-long-chain di-unsaturated acyl-[acyl-carrier protein] + Malonyl-[acyl-carrier protein] <=> Ultra-long-chain di-unsaturated 3-oxo-fatty acyl-[acyl-carrier protein]. Ultra-long-chain di-unsaturated acyl-[acyl-carrier protein] + Malonyl-[acyl-carrier protein] <=> Ultra-long-chain di-unsaturated 3-oxo-fatty acyl-[acyl-carrier protein] + CO2 + Acyl-carrier protein (R13270, EC 2.3.1.294). Catalysed by meromycolic acid 3-oxoacyl-[acyl-carrier protein] synthase II: MTOK_56280.
* Ultra-long-chain di-unsaturated 3-oxo-fatty acyl-[acyl-carrier protein] <=> Ultra-long-chain di-unsaturated (3R)-3-hydroxyacyl-[acyl-carrier protein]. Ultra-long-chain di-unsaturated (3R)-3-hydroxyacyl-[acyl-carrier protein] + NADP+ <=> Ultra-long-chain di-unsaturated 3-oxo-fatty acyl-[acyl-carrier protein] + NADPH + H+ (R13271, EC 1.1.1.-). Catalysed by meromycolic acid 3-oxoacyl-[acyl-carrier protein] reductase: fabG_4.
* Ultra-long-chain di-unsaturated (3R)-3-hydroxyacyl-[acyl-carrier protein] <=> Ultra-long-chain di-unsaturated trans-2-enoyl-[acyl-carrier protein]. Ultra-long-chain di-unsaturated (3R)-3-hydroxyacyl-[acyl-carrier protein] <=> Ultra-long-chain di-unsaturated trans-2-enoyl-[acyl-carrier protein] + H2O (R13272, EC 4.2.1.-). Catalysed by meromycolic acid (3R)-3-hydroxyacyl-[acyl-carrier protein] dehydratase HadB: hadB; meromycolic acid (3R)-3-hydroxyacyl-[acyl-carrier protein] dehydratase HadC: MTOK_31170; meromycolic acid (3R)-3-hydroxyacyl-[acyl-carrier protein] dehydratase HadD: MTOK_29640.
* Ultra-long-chain di-unsaturated trans-2-enoyl-[acyl-carrier protein] <=> Ultra-long-chain di-unsaturated acyl-[acyl-carrier protein]. Ultra-long-chain di-unsaturated acyl-[acyl-carrier protein] + NAD+ <=> Ultra-long-chain di-unsaturated trans-2-enoyl-[acyl-carrier protein] + NADH + H+ (R13273, EC 1.3.1.118). Catalysed by meromycolic acid enoyl-[acyl-carrier protein] reductase: inhA.
* Acetyl-CoA <=> Malonyl-CoA. ATP + Acetyl-CoA + HCO3- <=> ADP + Orthophosphate + Malonyl-CoA (R00742, EC 6.4.1.2). Catalysed by acetyl-CoA carboxylase biotin carboxyl carrier protein: MTOK_35720; acetyl-CoA/propionyl-CoA/long-chain acyl-CoA carboxylase, biotin carboxylase, biotin carboxyl carrier protein: MTOK_34930; acetyl-CoA/propionyl-CoA carboxylase carboxyl transferase subunit: MTOK_56290.
* Acetaldehyde <=> Acetate. Acetaldehyde + NAD+ + H2O <=> Acetate + NADH + H+ (R00710, EC 1.2.1.3). Catalysed by aldehyde dehydrogenase (NAD+): MTOK_10460, MTOK_11470, MTOK_23600, MTOK_48680.
* Acetate <=> Acetyl-CoA. ATP + Acetate + CoA <=> AMP + Diphosphate + Acetyl-CoA (R00235, EC 6.2.1.1). Catalysed by acetyl-CoA synthetase: MTOK_20790, MTOK_26430.
* Propanoyl-CoA + Acetyl-CoA <=> 2-Methylacetoacetyl-CoA. Propanoyl-CoA + Acetyl-CoA <=> CoA + 2-Methylacetoacetyl-CoA (R00927, EC 2.3.1.16). Catalysed by acetyl-CoA acyltransferase: fadA6, fadA5, MTOK_04090, ltp1, atoB, MTOK_43330.
* cis-beta-D-Glucosyl-2-hydroxycinnamate <=> cis-2-Hydroxycinnamate. cis-beta-D-Glucosyl-2-hydroxycinnamate + H2O <=> cis-2-Hydroxycinnamate + D-Glucose (R04998, EC 3.2.1.21). Catalysed by beta-glucosidase: MTOK_51580; beta-glucosidase: MTOK_51710.
* Acetaldehyde <=> Acetate. Acetaldehyde + NADP+ + H2O <=> Acetate + NADPH + H+ (R00711, EC 1.2.1.-). Catalysed by aldehyde dehydrogenase: MTOK_33030.
* Malonyl-CoA <=> Dodecanoyl-[acyl-carrier protein]. Malonyl-CoA + Acetyl-CoA <=> Dodecanoyl-[acyl-carrier protein] (R11671). Catalysed by 3-oxoacyl-[acyl-carrier protein] reductase: fabG4 (MTOK_10270), MTOK_12090, fabG_1 (MTOK_14570), MTOK_14760, MTOK_14860, MTOK_15010, MTOK_15730, MTOK_16250, MTOK_19280, fabG2 (MTOK_23700), MTOK_23790, MTOK_23850, MTOK_34170, MTOK_34620, MTOK_36670; [acyl-carrier-protein] S-malonyltransferase: fabD2, fabD.
* Pyruvate <=> Phosphoenolpyruvate. ATP + Pyruvate + H2O <=> AMP + Phosphoenolpyruvate + Orthophosphate (R00199, EC 2.7.9.2). Catalysed by pyruvate, water dikinase: MTOK_50450.
* Pyruvate <=> Phosphoenolpyruvate. ATP + Pyruvate <=> ADP + Phosphoenolpyruvate (R00200, EC 2.7.1.40). Catalysed by pyruvate kinase: pyk (MTOK_45540).
* Pyruvate <=> Acetyl-CoA. Pyruvate + CoA + NAD+ <=> Acetyl-CoA + CO2 + NADH + H+ (R00209, EC 1.2.1.104). Catalysed by pyruvate dehydrogenase E1 component: MTOK_12100, aceE (MTOK_56230); dihydrolipoyl dehydrogenase: lpdA; pyruvate dehydrogenase E2 component (dihydrolipoyllysine-residue acetyltransferase): MTOK_25440, MTOK_55320.
* Pyruvate <=> Acetyl-CoA. 2 Reduced ferredoxin + Acetyl-CoA + CO2 + 2 H+ <=> 2 Oxidized ferredoxin + Pyruvate + CoA (R01196, EC 1.2.7.11). Catalysed by 2-oxoglutarate/2-oxoacid ferredoxin oxidoreductase subunit alpha: MTOK_60100; 2-oxoglutarate/2-oxoacid ferredoxin oxidoreductase subunit beta: MTOK_60090.
* Oxaloacetate <=> Phosphoenolpyruvate. GTP + Oxaloacetate <=> GDP + Phosphoenolpyruvate + CO2 (R00431, EC 4.1.1.32). Catalysed by phosphoenolpyruvate carboxykinase (GTP): pckG (MTOK_10620).
* Oxaloacetate <=> Phosphoenolpyruvate. ITP + Oxaloacetate <=> IDP + Phosphoenolpyruvate + CO2 (R00726, EC 4.1.1.32). Catalysed by phosphoenolpyruvate carboxykinase (GTP): pckG.
* Sinapyl alcohol <=> Syringyl lignin (R03919, EC 1.11.1.21). Catalysed by catalase-peroxidase: katG2 (MTOK_47570).
* Dopamine <=> 3,4-Dihydroxyphenylacetaldehyde. Dopamine + H2O + Oxygen <=> 3,4-Dihydroxyphenylacetaldehyde + Ammonia + Hydrogen peroxide (R04300, EC 1.4.3.21, 1.4.3.4). Catalysed by monoamine oxidase: MTOK_19220, aofH_2 (MTOK_37160), aofH_3 (MTOK_59370); primary-amine oxidase: MTOK_40310, MTOK_53120.
* L-Tyrosine <=> 3-(4-Hydroxyphenyl)pyruvate. L-Tyrosine + 2-Oxoglutarate <=> 3-(4-Hydroxyphenyl)pyruvate + L-Glutamate (R00734, EC 2.6.1.9). Catalysed by histidinol-phosphate aminotransferase: pat, MTOK_41050, hisC.
* Coniferyl alcohol <=> Guaiacyl lignin (R02596, EC 1.11.1.21). Catalysed by catalase-peroxidase: katG2.
* 4-Coumaryl alcohol <=> p-Hydroxyphenyl lignin (R04007, EC 1.11.1.21). Catalysed by catalase-peroxidase: katG2.
* all-trans-Neurosporene <=> beta-Zeacarotene (R04801, EC 5.5.1.19). Catalysed by lycopene beta-cyclase: MTOK_05970.
* Isopentenyl diphosphate + Geranyl diphosphate <=> 2-cis,6-trans-Farnesyl diphosphate. Geranyl diphosphate + Isopentenyl diphosphate <=> 2-cis,6-trans-Farnesyl diphosphate + Diphosphate (R08528, EC 2.5.1.68). Catalysed by short-chain Z-isoprenyl diphosphate synthase: MTOK_05330.
* 2-cis,6-trans-Farnesyl diphosphate <=> trans,octacis-Decaprenyl diphosphate. 2-cis,6-trans-Farnesyl diphosphate + 7 Isopentenyl diphosphate <=> trans,octacis-Decaprenyl diphosphate + 7 Diphosphate (R09244, EC 2.5.1.86). Catalysed by trans,polycis-decaprenyl diphosphate synthase: uppS (MTOK_58870).
* Dimethylallyl diphosphate <=> tRNA containing 6-isopentenyladenosine. Dimethylallyl diphosphate + tRNA adenine <=> Diphosphate + tRNA containing 6-isopentenyladenosine (R01122, EC 2.5.1.75). Catalysed by tRNA dimethylallyltransferase: miaA (MTOK_41700).
* Dimethylallyl diphosphate <=> 1-Hydroxy-2-methyl-2-butenyl 4-diphosphate. Dimethylallyl diphosphate + 2 Oxidized ferredoxin + H2O <=> 1-Hydroxy-2-methyl-2-butenyl 4-diphosphate + 2 Reduced ferredoxin + 2 H+ (R08210, EC 1.17.7.4). Catalysed by 4-hydroxy-3-methylbut-2-en-1-yl diphosphate reductase: ispH.
* Menaquinone <=> Menaquinol. Menaquinone + H+ + NADH <=> Menaquinol + NAD+ (R02964, EC 1.6.5.2). Catalysed by NAD(P)H dehydrogenase (quinone): MTOK_46310; NAD(P)H dehydrogenase (quinone): wrbA (MTOK_09220).
* 2,3-Dihydroxybenzoate <=> Enterochelin. 6 ATP + 3 2,3-Dihydroxybenzoate + 3 L-Serine <=> Enterochelin + 6 AMP + 6 Diphosphate (R07644, EC 6.3.2.14). Catalysed by enterobactin synthetase component D / holo-[acyl-carrier protein] synthase: MTOK_41120.
* Phylloquinol <=> Phylloquinone. Phylloquinone + NADH + H+ <=> Phylloquinol + NAD+ (R03816, EC 1.6.5.2). Catalysed by NAD(P)H dehydrogenase (quinone): MTOK_46310; NAD(P)H dehydrogenase (quinone): wrbA.
* Diacetyl <=> (S)-Acetoin. Diacetyl + NADH + H+ <=> (S)-Acetoin + NAD+ (R09078, EC 1.1.1.304). Catalysed by meso-butanediol dehydrogenase / (S,S)-butanediol dehydrogenase / diacetyl reductase: MTOK_02440, butA (MTOK_25470).
* L-Valine <=> 3-Methyl-2-oxobutanoic acid. L-Valine + Pyruvate <=> 3-Methyl-2-oxobutanoic acid + L-Alanine (R01215, EC 2.6.1.66). Catalysed by alanine-synthesizing transaminase: MTOK_08830.
* 2-Oxoglutarate <=> Succinyl-CoA. 2 Reduced ferredoxin + Succinyl-CoA + CO2 + 2 H+ <=> 2 Oxidized ferredoxin + 2-Oxoglutarate + CoA (R01197, EC 1.2.7.11, 1.2.7.3). Catalysed by 2-oxoglutarate/2-oxoacid ferredoxin oxidoreductase subunit alpha: MTOK_60100; 2-oxoglutarate/2-oxoacid ferredoxin oxidoreductase subunit beta: MTOK_60090.
* 2-Oxoglutarate <=> Succinyl-CoA. 2-Oxoglutarate + CoA + NAD+ <=> Succinyl-CoA + CO2 + NADH + H+ (R08549, EC 1.2.1.105). Catalysed by dihydrolipoyl dehydrogenase: lpdA; 2-oxoglutarate dehydrogenase E2 component (dihydrolipoamide succinyltransferase): MTOK_57630; multifunctional 2-oxoglutarate metabolism enzyme: kgd (MTOK_02830).
* L-Glutamate <=> 2-Oxoglutarate. 2 L-Glutamate + NADP+ <=> L-Glutamine + 2-Oxoglutarate + NADPH + H+ (R00114, EC 1.4.1.13). Catalysed by glutamate synthase (NADPH) large chain: MTOK_17730, MTOK_19860, MTOK_45520; glutamate synthase (NADPH) small chain: gltD (MTOK_17740), MTOK_45530.
* L-Glutamate <=> L-Glutamyl 5-phosphate. ATP + L-Glutamate <=> ADP + L-Glutamyl 5-phosphate (R00239, EC 2.7.2.11). Catalysed by glutamate 5-kinase: proB (MTOK_59790).
* L-Glutamate <=> N-Acetyl-L-glutamate. Acetyl-CoA + L-Glutamate <=> CoA + N-Acetyl-L-glutamate (R00259, EC 2.3.1.1). Catalysed by amino-acid N-acetyltransferase: MTOK_41490; glutamate N-acetyltransferase / amino-acid N-acetyltransferase: argJ (MTOK_51260); N-acetylglutamate synthase: MTOK_28600.
* N-Acetyl-L-glutamate <=> N-Acetyl-L-glutamate 5-phosphate. ATP + N-Acetyl-L-glutamate <=> ADP + N-Acetyl-L-glutamate 5-phosphate (R02649, EC 2.7.2.8). Catalysed by acetylglutamate kinase: argB (MTOK_51250).
* L-Glutamate + L-Aspartate 4-semialdehyde <=> 2-Oxoglutarate + L-2,4-Diaminobutanoate (R06977, EC 2.6.1.76). Catalysed by diaminobutyrate-2-oxoglutarate transaminase: ectB (MTOK_05940).
* Uroporphyrinogen I <=> Coproporphyrinogen I. Uroporphyrinogen I <=> Coproporphyrinogen I + 4 CO2 (R04972, EC 4.1.1.37). Catalysed by uroporphyrinogen decarboxylase: hemE.
* Coproporphyrinogen III <=> Coproporphyrin III. Coproporphyrinogen III + 3 Oxygen <=> Coproporphyrin III + 3 Hydrogen peroxide (R04178, EC 1.3.3.15). Catalysed by protoporphyrinogen/coproporphyrinogen III oxidase: hemY.
* Protoporphyrin <=> Magnesium protoporphyrin. ATP + Protoporphyrin + Magnesium cation + H2O <=> ADP + Orthophosphate + Magnesium protoporphyrin + 2 H+ (R03877, EC 6.6.1.1). Catalysed by magnesium chelatase subunit D: MTOK_40770; magnesium chelatase subunit I: MTOK_28030.
* Heme <=> Heme O. Heme + H2O + trans,trans-Farnesyl diphosphate <=> Heme O + Diphosphate (R07411, EC 2.5.1.141). Catalysed by heme o synthase: ctaB (MTOK_44400).
* Heme O <=> Heme A. Heme O + H2O + 2 Acceptor <=> Heme A + 2 Reduced acceptor (R07412, EC 1.17.99.9). Catalysed by heme a synthase: MTOK_44430.
* Heme <=> Biliverdin-IX-delta. Heme + 3 Reduced acceptor + 3 Oxygen <=> Biliverdin-IX-delta + CO + Fe2+ + 3 Acceptor + 3 H2O (R11816, EC 1.14.99.58). Catalysed by heme oxygenase (biliverdin-IX-beta and delta-forming): MTOK_12510.
* 3-Phospho-D-glycerate <=> 3-Phospho-D-glyceroyl phosphate. ATP + 3-Phospho-D-glycerate <=> ADP + 3-Phospho-D-glyceroyl phosphate (R01512, EC 2.7.2.3). Catalysed by phosphoglycerate kinase: pgk (MTOK_44200).
* 3-Phospho-D-glycerate <=> 3-Phosphonooxypyruvate. 3-Phospho-D-glycerate + NAD+ <=> 3-Phosphonooxypyruvate + NADH + H+ (R01513, EC 1.1.1.95). Catalysed by D-3-phosphoglycerate dehydrogenase / 2-oxoglutarate reductase: serA_3 (MTOK_39470).
* L-Serine <=> Pyruvate. L-Serine <=> Pyruvate + Ammonia (R00220, EC 4.3.1.17, 4.3.1.19). Catalysed by L-serine dehydratase: sdaA (MTOK_13940); threonine dehydratase: MTOK_19090, ilvA (MTOK_45100).
* L-Serine <=> O-Phospho-L-serine. O-Phospho-L-serine + H2O <=> L-Serine + Orthophosphate (R00582, EC 3.1.3.3). Catalysed by phosphoserine phosphatase: serB (MTOK_38830).
* O-Phospho-L-serine <=> 3-Phosphonooxypyruvate. O-Phospho-L-serine + 2-Oxoglutarate <=> 3-Phosphonooxypyruvate + L-Glutamate (R04173, EC 2.6.1.52). Catalysed by phosphoserine aminotransferase: serC (MTOK_26090).
* L-Serine <=> L-Cysteine. L-Serine + Hydrogen sulfide <=> L-Cysteine + H2O (R00891, EC 4.2.1.22). Catalysed by cystathionine beta-synthase: MTOK_05440.
* L-Serine <=> L-Cystathionine. L-Serine + L-Homocysteine <=> L-Cystathionine + H2O (R01290, EC 4.2.1.22). Catalysed by cystathionine beta-synthase: MTOK_05440.
* L-Cystathionine <=> L-Cysteine. L-Cystathionine + H2O <=> L-Cysteine + Ammonia + 2-Oxobutanoate (R01001, EC 4.4.1.1). Catalysed by cystathionine gamma-lyase: MTOK_39620.
* L-Homocysteine <=> L-Methionine. 5-Methyltetrahydrofolate + L-Homocysteine <=> Tetrahydrofolate + L-Methionine (R00946, EC 2.1.1.13). Catalysed by 5-methyltetrahydrofolate--homocysteine methyltransferase: MTOK_53940.
* 2-(2'-Methylthio)ethylmalic acid <=> 3-(2'-Methylthio)ethylmalic acid (R08620, EC 4.2.1.170). Catalysed by 3-isopropylmalate/(R)-2-methylmalate dehydratase large subunit: MTOK_25240, leuC.
* 2-Oxo-5-methylthiopentanoic acid <=> Homomethionine. 2-Oxo-5-methylthiopentanoic acid + L-Amino acid <=> Homomethionine + 2-Oxo acid (R08622, EC 2.6.1.-). Catalysed by branched-chain amino acid aminotransferase: MTOK_00230, ilvE.
* D-Glycerate <=> 2-Phospho-D-glycerate. D-Glycerate + ATP <=> 2-Phospho-D-glycerate + ADP (R08572, EC 2.7.1.165). Catalysed by glycerate 2-kinase: glxK (MTOK_00120), MTOK_55200.
* 2-Phospho-D-glycerate <=> Phosphoenolpyruvate. 2-Phospho-D-glycerate <=> Phosphoenolpyruvate + H2O (R00658, EC 4.2.1.11). Catalysed by enolase 1/2/3: eno (MTOK_06680).
* 2-Phospho-D-glycerate <=> 3-Phospho-D-glycerate (R01518, EC 5.4.2.11). Catalysed by 2,3-bisphosphoglycerate-dependent phosphoglycerate mutase: gpmA (MTOK_29510).
* Ammonia <=> Carbamoyl phosphate. ATP + Ammonia + HCO3- <=> ADP + Carbamoyl phosphate + H2O (R00150, EC 2.7.2.2). Catalysed by carbamate kinase: arcC (MTOK_50330).
* Ammonia <=> L-Glutamine. L-Glutamine + H2O <=> L-Glutamate + Ammonia (R00256, EC 3.5.1.2, 6.3.5.5). Catalysed by glutaminase: glsA (MTOK_01140); carbamoyl-phosphate synthase large subunit: carB; carbamoyl-phosphate synthase small subunit: carA; phosphoribosylformylglycinamidine synthase subunit PurQ / glutaminase: purQ (MTOK_24230).
* L-Proline <=> (S)-1-Pyrroline-5-carboxylate. L-Proline + NAD+ <=> (S)-1-Pyrroline-5-carboxylate + NADH + H+ (R01248, EC 1.5.1.2). Catalysed by pyrroline-5-carboxylate reductase: proC (MTOK_29590).
* L-Proline <=> (S)-1-Pyrroline-5-carboxylate. L-Proline + NADP+ <=> (S)-1-Pyrroline-5-carboxylate + NADPH + H+ (R01251, EC 1.5.1.2). Catalysed by pyrroline-5-carboxylate reductase: proC.
* L-Proline <=> (S)-1-Pyrroline-5-carboxylate. L-Proline + Quinone <=> (S)-1-Pyrroline-5-carboxylate + Hydroquinone (R01253, EC 1.5.5.2). Catalysed by proline dehydrogenase: MTOK_03410.
* ATP + Glycerol <=> ADP + sn-Glycerol 3-phosphate (R00847, EC 2.7.1.30). Catalysed by glycerol kinase: MTOK_18750, glpK (MTOK_20250).
* Links sn-Glycerol 3-phosphate and Glycerol. sn-Glycerol 3-phosphate + H2O <=> Glycerol + Orthophosphate (R00841, EC 3.1.3.21). Catalysed by glycerol-1-phosphatase: MTOK_51050.
* Links 1-Acylglycerol and Glycerol. 1-Acylglycerol + H2O <=> Glycerol + Fatty acid (R01351, EC 3.1.1.23). Catalysed by acylglycerol lipase: MTOK_10990.
* Links D-Glyceraldehyde and D-Glycerate. D-Glyceraldehyde + NAD+ + H2O <=> D-Glycerate + NADH + H+ (R01752, EC 1.2.1.3). Catalysed by aldehyde dehydrogenase (NAD+): MTOK_10460, MTOK_11470, MTOK_23600, MTOK_48680.
* CDP-diacylglycerol <=> Phosphatidylserine. CDP-diacylglycerol + L-Serine <=> CMP + Phosphatidylserine (R01800, EC 2.7.8.8). Catalysed by CDP-diacylglycerol---serine O-phosphatidyltransferase: MTOK_28750.
* Phosphatidylserine <=> Phosphatidylethanolamine. Phosphatidylserine <=> Phosphatidylethanolamine + CO2 (R02055, EC 4.1.1.65). Catalysed by phosphatidylserine decarboxylase: psd (MTOK_28760).
* Phosphatidate <=> CDP-diacylglycerol. CTP + Phosphatidate <=> Diphosphate + CDP-diacylglycerol (R01799, EC 2.7.7.41). Catalysed by phosphatidate cytidylyltransferase: cdsA (MTOK_40390).
* Phosphatidate <=> 1-Acyl-sn-glycerol 3-phosphate. Phosphatidate + CoA <=> 1-Acyl-sn-glycerol 3-phosphate + Acyl-CoA (R02241, EC 2.3.1.51). Catalysed by 1-acyl-sn-glycerol-3-phosphate acyltransferase: MTOK_54950.
* 1,2-Diacyl-sn-glycerol <=> Phosphatidate. ATP + 1,2-Diacyl-sn-glycerol <=> ADP + Phosphatidate (R02240, EC 2.7.1.107). Catalysed by diacylglycerol kinase (ATP): MTOK_56340.
* Links Triacylglycerol and 1,2-Diacyl-sn-glycerol. Triacylglycerol + CoA <=> 1,2-Diacyl-sn-glycerol + Acyl-CoA (R02251, EC 2.3.1.20). Catalysed by wax synthase / diacylglycerol O-acyltransferase: MTOK_10570, MTOK_19160, MTOK_35480, MTOK_50550, MTOK_55740, MTOK_60810; diacylglycerol O-acyltransferase / trehalose O-mycolyltransferase / mycolyltransferase Ag85: MTOK_12330, fbpB_1 (MTOK_12470), MTOK_18270, fbpB_2 (MTOK_18280), fbpC (MTOK_52210), MTOK_56580.
* Phosphatidylethanolamine <=> Phosphatidyl-N-methylethanolamine. S-Adenosyl-L-methionine + Phosphatidylethanolamine <=> S-Adenosyl-L-homocysteine + Phosphatidyl-N-methylethanolamine (R02056, EC 2.1.1.17). Catalysed by phosphatidylethanolamine/phosphatidyl-N-methylethanolamine N-methyltransferase: MTOK_02130, MTOK_58200.
* Phosphatidyl-N-methylethanolamine <=> Phosphatidyl-N-dimethylethanolamine. S-Adenosyl-L-methionine + Phosphatidyl-N-methylethanolamine <=> S-Adenosyl-L-homocysteine + Phosphatidyl-N-dimethylethanolamine (R03424, EC 2.1.1.71). Catalysed by phosphatidylethanolamine/phosphatidyl-N-methylethanolamine N-methyltransferase: MTOK_02130, MTOK_58200.
* Phosphatidyl-N-dimethylethanolamine <=> Phosphatidylcholine. S-Adenosyl-L-methionine + Phosphatidyl-N-dimethylethanolamine <=> S-Adenosyl-L-homocysteine + Phosphatidylcholine (R01320, EC 2.1.1.71). Catalysed by phosphatidylethanolamine/phosphatidyl-N-methylethanolamine N-methyltransferase: MTOK_02130, MTOK_58200.
* ADP <=> ATP. ATP + NDP <=> ADP + Nucleoside triphosphate (R00331, EC 2.7.4.6). Catalysed by nucleoside-diphosphate kinase: ndk (MTOK_59840).
* L-Ornithine <=> L-Glutamate 5-semialdehyde. L-Ornithine + 2-Oxoglutarate <=> L-Glutamate 5-semialdehyde + L-Glutamate (R00667, EC 2.6.1.13). Catalysed by ornithine--oxo-acid transaminase: rocD (MTOK_31860).
* L-Glutamate 5-semialdehyde <=> L-Glutamyl 5-phosphate. L-Glutamate 5-semialdehyde + Orthophosphate + NADP+ <=> L-Glutamyl 5-phosphate + NADPH + H+ (R03313, EC 1.2.1.41). Catalysed by glutamate-5-semialdehyde dehydrogenase: proA (MTOK_59680).
* N-Acetyl-L-glutamate 5-semialdehyde <=> N-Acetyl-L-glutamate 5-phosphate. N-Acetyl-L-glutamate 5-semialdehyde + Orthophosphate + NADP+ <=> N-Acetyl-L-glutamate 5-phosphate + NADPH + H+ (R03443, EC 1.2.1.38). Catalysed by N-acetyl-gamma-glutamyl-phosphate reductase: argC (MTOK_51270).
* N-Methylputrescine <=> 1-Methylpyrrolinium. N-Methylputrescine + Oxygen + H+ <=> 1-Methylpyrrolinium + Hydrogen peroxide + Ammonia (R04027, EC 1.4.3.21). Catalysed by primary-amine oxidase: MTOK_40310, MTOK_53120.
* sn-Glycerol 3-phosphate <=> Glycerone phosphate. sn-Glycerol 3-phosphate + NAD+ <=> Glycerone phosphate + NADH + H+ (R00842, EC 1.1.1.94). Catalysed by glycerol-3-phosphate dehydrogenase (NAD(P)+): gpsA2 (MTOK_30830), gpsA (MTOK_39610).
* sn-Glycerol 3-phosphate <=> Glycerone phosphate. sn-Glycerol 3-phosphate + NADP+ <=> Glycerone phosphate + NADPH + H+ (R00844, EC 1.1.1.94). Catalysed by glycerol-3-phosphate dehydrogenase (NAD(P)+): gpsA2, gpsA.
* sn-Glycerol 3-phosphate <=> Glycerone phosphate. sn-Glycerol 3-phosphate + FAD <=> Glycerone phosphate + FADH2 (R00848, EC 1.1.5.3). Catalysed by glycerol-3-phosphate dehydrogenase: MTOK_18760, MTOK_23950, glpD2 (MTOK_34420), glpD1 (MTOK_56310).
* sn-Glycerol 3-phosphate <=> 1-Acyl-sn-glycerol 3-phosphate. sn-Glycerol 3-phosphate + Acyl-CoA <=> 1-Acyl-sn-glycerol 3-phosphate + CoA (R00851, EC 2.3.1.15). Catalysed by glycerol-3-phosphate O-acyltransferase: MTOK_60790.
* D-Ribulose 5-phosphate <=> D-Xylulose 5-phosphate (R01529, EC 5.1.3.1). Catalysed by ribulose-phosphate 3-epimerase: rpe (MTOK_43990).
